# Glutathione metabolism - Rhodococcus sp. WMMA185
KEGG pathway rhw00480
Organism: Rhodococcus sp. WMMA185 (Prokaryotes > Bacteria > Actinomycetota > Rhodococcus)
Projected from a reference pathway through KEGG orthologs, so not all of it need apply to this organism.
Class: Metabolism > Metabolism of other amino acids

[Reactions]
* L-Glutamate => gamma-L-Glutamyl-L-cysteine. ATP + L-Glutamate + L-Cysteine <=> ADP + Orthophosphate + gamma-L-Glutamyl-L-cysteine (R00894, EC 6.3.2.2). Catalysed by glutamate---cysteine ligase: BFN03_01850; glutamate---cysteine ligase / carboxylate-amine ligase: BFN03_13165.
* 5-Oxoproline => L-Glutamate. ATP + 5-Oxoproline + 2 H2O <=> ADP + Orthophosphate + L-Glutamate (R00251, EC 3.5.2.9). Catalysed by 5-oxoprolinase (ATP-hydrolysing) subunit A: BFN03_15410.
* Glutathione => Glutathione disulfide. Hydrogen peroxide + 2 Glutathione <=> Glutathione disulfide + 2 H2O (R00274, EC 1.11.1.9). Catalysed by glutathione peroxidase: BFN03_14355.
* Glutathione => Cys-Gly + L-Glutamate. Glutathione + H2O <=> Cys-Gly + L-Glutamate (R00494, EC 3.4.19.13). Catalysed by gamma-glutamyltranspeptidase / glutathione hydrolase: BFN03_15835.
* Cys-Gly => Glycine + L-Cysteine. Cys-Gly + H2O <=> L-Cysteine + Glycine (R00899, EC 3.4.11.1, 3.4.11.2). Catalysed by leucyl aminopeptidase: BFN03_09940; aminopeptidase N: BFN03_10765.
* Glutathione + L-Amino acid => (5-L-Glutamyl)-L-amino acid + Cys-Gly. Glutathione + L-Amino acid <=> Cys-Gly + (5-L-Glutamyl)-L-amino acid (R01262, EC 2.3.2.2). Catalysed by gamma-glutamyltranspeptidase / glutathione hydrolase: BFN03_15835.
* R-S-Glutathione => R-S-Cysteinylglycine + L-Glutamate. R-S-Glutathione + H2O <=> R-S-Cysteinylglycine + L-Glutamate (R03916, EC 2.3.2.2). Catalysed by gamma-glutamyltranspeptidase / glutathione hydrolase: BFN03_15835.
* R-S-Cysteinylglycine => S-Substituted L-cysteine + Glycine. R-S-Cysteinylglycine + H2O <=> S-Substituted L-cysteine + Glycine (R04951, EC 3.4.11.1, 3.4.11.2). Catalysed by leucyl aminopeptidase: BFN03_09940; aminopeptidase N: BFN03_10765.
* NADP+ => NADPH. Isocitrate + NADP+ <=> 2-Oxoglutarate + CO2 + NADPH + H+ (R00267, EC 1.1.1.42). Catalysed by isocitrate dehydrogenase: BFN03_03995.
* NADP+ => NADPH. 6-Phospho-D-gluconate + NADP+ <=> D-Ribulose 5-phosphate + CO2 + NADPH + H+ (R01528, EC 1.1.1.44). Catalysed by 6-phosphogluconate dehydrogenase: BFN03_17970, BFN03_07785.
* NADP+ => NADPH. beta-D-Glucose 6-phosphate + NADP+ <=> D-Glucono-1,5-lactone 6-phosphate + NADPH + H+ (R02736, EC 1.1.1.363, 1.1.1.49). Catalysed by glucose-6-phosphate 1-dehydrogenase: BFN03_07485.
